One subsystem of Gut microbiome atlas model msp_0033, a genome-scale metabolic model of Bacteroides fragilis 2 (metagenomic species pangenome msp_0033): 6 reactions.
The model file names no subsystems; reactions are grouped by the subsystem or pathway that their identifiers have in BiGG, VMH, KEGG or MetaCyc, so a group may be only a fragment of its pathway.

- Phosphoenolpyruvate → H+ + 3-Phosphonopyruvate in the cytosol. Phosphoenolpyruvate 2,3-phosphonomutase (EC 5.4.2.9), no gene assigned.
- H+ + 3-Phosphonopyruvate → CO2 + Phosphonoacetaldehyde in the cytosol. 3-phosphonopyruvate carboxy-lyase (EC 4.1.1.82), no gene assigned.
- H2O + Phosphonoacetaldehyde → Phosphate + Acetaldehyde in the cytosol. 2-Phosphonoacetaldehyde phosphonohydrolase (EC 3.11.1.1), no gene assigned.
- Pyruvate + Ciliatine ⇌ L-Alanine + Phosphonoacetaldehyde in the cytosol. (2-Aminoethyl)phosphonate:pyruvate aminotransferase (EC 2.6.1.37), no gene assigned.
- CTP + H+ + 2-Trimethylaminoethylphosphonate ⇌ PPi + CMP-2-trimethylaminoethylphosphonate in the cytosol. CTP:choline-phosphate cytidylyltransferase (EC 2.7.7.15), no gene assigned.
- Acetyl-CoA + Demethylphosphinothricin ⇌ CoA + N-Adpt in the cytosol. acetyl-CoA:demethylphosphinothricin N-acetyltransferase (EC 2.3.1.-, 2.3.1.183), no gene assigned.

Subsystem: Phosphonate and phosphinate metabolism